Energy Metabolism in Acetonema longum DSM 6540
Subsystem of EMBL GEMs Acetonema longum DSM 6540, a genome-scale metabolic model of Acetonema longum DSM 6540. It holds 7 reactions and 11 genes.
The model file names no subsystems; reactions are grouped by the subsystem or pathway that their identifiers have in BiGG, VMH, KEGG or MetaCyc, so a group may be only a fragment of its pathway.

1. Quinon:iron(III) oxidoreductase (FERIRDe)
   2 Fe3+ [extracellular space] + Ubiquinol [cytosol] -> 2 Fe2+ [extracellular space] + 2 H+ [extracellular space] + Ubiquinone [cytosol]

2. Ferredoxin NADH linked hydrogenase (HYDFDN)
   3 H+ + NADH + Ferredoxin (reduced form 4:2) -> 2 H2 + NAD+ + Ferredoxin (oxidized form 4:2)  (cytosol)
   Genes: WP_004093082.1 and WP_004093086.1 and WP_004094473.1

3. NAD:FAD oxidoreductase (NADFADOR)
   FADH2 + 2 NAD+ + Ferredoxin (reduced form 4:2) <-> FAD + 2 NADH + Ferredoxin (oxidized form 4:2)  (cytosol)
   Genes: WP_004099928.1 and WP_004099929.1

4. Hydrogenase (menaquinone8: 2 protons) (HYD2)
   2 H+ [cytosol] + H2 [cytosol] + Menaquinone 8 [cytosol] -> Menaquinol 8 [cytosol] + 2 H+ [extracellular space]
   Genes: WP_004573251.1 and WP_004573252.1 and WP_004573253.1

5. NADH dehydrogenase (NADHDH)
   3 H+ [cytosol] + NADH [cytosol] + Ubiquinone [cytosol] -> NAD+ [cytosol] + 2 H+ [extracellular space] + Ubiquinol [cytosol]
   Genes: WP_004094473.1 or WP_004094475.1

6. Rubredoxin oxidoreductase (RDXR)
   NADH + 2 Rubredoxin oxidized -> H+ + NAD+ + 2 Rubredoxin reduced  (cytosol)
   Genes: WP_004093702.1 and WP_004094197.1

7. Rubredoxin oxygen reductase (ROO)
   4 H+ + O2 + 4 Rubredoxin reduced -> 2 H2O + 4 Rubredoxin oxidized  (cytosol)